L-tryptophan degradation I (via anthranilate) in an organism or community that the file does not name
Subsystem of Mergem of draft translated to metanetx (mergem v1.1.0) (natJimenez/eukaryo_methods), a genome-scale metabolic model of an organism or community that the file does not name. It holds 3 reactions and 6 genes.
The model file names no subsystems; reactions are grouped by the subsystem or pathway that their identifiers have in BiGG, VMH, KEGG or MetaCyc, so a group may be only a fragment of its pathway.

- L-tryptophan + oxygen -> N-Formyl-L-kynurenine in the cytosol. tryptophan 2,3-dioxygenase, encoded by gp_EGV__NINE____FIVE____NINE____SIX____EIGHT______FOUR____SIX______ONE__ or gp_EGV__NINE____FIVE____TWO____THREE____ZERO______FOUR____SIX______ONE__ or gp_EGV__NINE____FIVE____TWO____TWO____NINE______FOUR____SIX______ONE__ or gp_EGW__ZERO____EIGHT____NINE____ZERO____EIGHT______FOUR____SIX______ONE__.
- N-Formyl-L-kynurenine + H2O -> L-kynurenine + formate + H+ in the cytosol. kynurenine formamidase, encoded by gp_EGV__NINE____SEVEN____EIGHT____NINE____ONE______FOUR____SIX______ONE__.
- L-kynurenine + H2O -> H+ + L-alanine + anthranilate in the cytosol. L-kynurenine hydrolase, encoded by gp_EGV__NINE____EIGHT____FIVE____SEVEN____FOUR______FOUR____SIX______ONE__.